# De Novo Triacylglycerol Biosynthesis TG(i-24:0/14:0/i-17:0) (SMP0104418, PW105458)

Organism: Mus musculus
Category: Metabolic
Propagated by homology from PW043464

## Description
A triglyceride (TG, triacylglycerol, TAG, or triacylglyceride) is an ester derived from glycerol and three fatty acids. Triglycerides are the main constituents of body fat in humans and other animals, as well as vegetable fat. They are also present in the blood to enable the bidirectional transference of adipose fat and blood glucose from the liver, and are a major component of human skin oils (Wikipedia). De novo biosynthesis of triglycerides is also known as the phosphatidic acid pathway, and it is mainly associated with the liver and adipose tissue. All membrane-localized enzymes are coloured dark green in the image. First, dihydroxyacetone phosphate (or glycerone phosphate) from glycolysis is used by the cytosolic enzyme glycerol-3-phosphate dehydrogenase [NAD(+)] to synthesize sn-glycerol 3-phosphate. Second, the mitochondrial outer membrane enzyme glycerol-3-phosphate acyltransferase esterifies an acyl-group to the sn-1 position of sn-glycerol 3-phosphate to form 1-acyl-sn-glycerol 3-phosphate (lysophosphatidic acid or LPA). The next three steps are localized to the endoplasmic reticulum membrane. The enzyme 1-acyl-sn-glycerol-3-phosphate acyltransferase converts LPA into phosphatidic acid (1,2-diacyl-sn-glycerol 3-phosphate) by esterifying an acyl-group to the sn-2 position of the glycerol backbone. Next, magnesium-dependent phosphatidate phosphatase catalyzes the conversion of phosphatidic acid into diacylglycerol. Last, the enzyme diacylglycerol O-acyltransferase synthesizes triacylglycerol from diacylglycerol and a fatty acyl-CoA.

## Reactions and transport
1. NADH + Dihydroxyacetone phosphate + Hydrogen Ion => NAD + Glycerol 3-phosphate; catalysed by Glycerol-3-phosphate dehydrogenase [NAD(+)], cytoplasmic (Gpd1)
2. Isotetracosanoyl-CoA + Glycerol 3-phosphate => Coenzyme A + LPA(i-24:0/0:0); catalysed by Glycerol-3-phosphate acyltransferase 1, mitochondrial (Gpam)
3. Transport: LPA(i-24:0/0:0) [Mitochondrial Outer Membrane] => LPA(i-24:0/0:0) [Endoplasmic Reticulum Membrane]
4. LPA(i-24:0/0:0) + Tetradecanoyl-CoA => Coenzyme A + PA(i-24:0/14:0); catalysed by 1-acyl-sn-glycerol-3-phosphate acyltransferase beta (Agpat2)
5. Water + PA(i-24:0/14:0) => Phosphate + DG(i-24:0/14:0/0:0); catalysed by Phosphatidate phosphatase LPIN1 (Lpin1)
6. Isoheptadecanoyl-CoA + DG(i-24:0/14:0/0:0) => Coenzyme A + TG(i-24:0/14:0/i-17:0); catalysed by Diacylglycerol O-acyltransferase 1 (Dgat1)

## Linked pathways
Glycolysis via Dihydroxyacetone phosphate

## Proteins
Diacylglycerol O-acyltransferase 1 (Dgat1, Q9Z2A7); Glycerol-3-phosphate acyltransferase 1, mitochondrial (Gpam, Q61586); Phosphatidate phosphatase LPIN1 (Lpin1, Q91ZP3); 1-acyl-sn-glycerol-3-phosphate acyltransferase beta (Agpat2, Q8K3K7); Glycerol-3-phosphate dehydrogenase [NAD(+)], cytoplasmic (Gpd1, P13707)

## Metabolites
Coenzyme A; DG(i-24:0/14:0/0:0); Dihydroxyacetone phosphate; Glycerol 3-phosphate; Hydrogen Ion; Isoheptadecanoyl-CoA; Isotetracosanoyl-CoA; LPA(i-24:0/0:0); NAD; NADH; PA(i-24:0/14:0); Phosphate; TG(i-24:0/14:0/i-17:0); Tetradecanoyl-CoA; Water

## References
PMID 8944226